# Cardiolipin Biosynthesis CL(13:0/18:2(9Z,11Z)/23:0/i-24:0) (SMP0622735)

Organism: Rattus norvegicus
Category: Metabolite Pathway / Metabolic
Propagated by homology from SMP0195657

## Summary
Cardiolipin (CL) is an important component of the inner mitochondrial membrane where it constitutes about 20% of the total lipid composition. It is essential for the optimal function of numerous enzymes that are involved in mitochondrial energy metabolism (Wikipedia). Cardiolipin biosynthesis occurs mainly in the mitochondria, but there also exists an alternative synthesis route for CDP-diacylglycerol that takes place in the endoplasmic reticulum. This second route may supplement this pathway. All membrane-localized enzymes are coloured dark green in the image. First, dihydroxyacetone phosphate (or glycerone phosphate) from glycolysis is used by the cytosolic enzyme glycerol-3-phosphate dehydrogenase [NAD(+)] to synthesize sn-glycerol 3-phosphate. Second, the mitochondrial outer membrane enzyme glycerol-3-phosphate acyltransferase esterifies an acyl-group to the sn-1 position of sn-glycerol 3-phosphate to form 1-acyl-sn-glycerol 3-phosphate (lysophosphatidic acid or LPA). Third, the enzyme 1-acyl-sn-glycerol-3-phosphate acyltransferase converts LPA into phosphatidic acid (PA or 1,2-diacyl-sn-glycerol 3-phosphate) by esterifying an acyl-group to the sn-2 position of the glycerol backbone. PA is then transferred to the inner mitochondrial membrane to continue cardiolipin synthesis. Fourth, magnesium-dependent phosphatidate cytidylyltransferase catalyzes the conversion of PA into CDP-diacylglycerol. Fifth, CDP-diacylglycerol--glycerol-3-phosphate 3-phosphatidyltransferase synthesizes phosphatidylglycerophosphate (PGP). Sixth, phosphatidylglycerophosphatase and protein-tyrosine phosphatase dephosphorylates PGP to form phosphatidylglycerol (PG). Last, cardiolipin synthase catalyzes the synthesis of cardiolipin by transferring a phosphatidyl group from a second CDP-diacylglycerol to PG. It requires a divalent metal cation cofactor.

## References
PMID 15057822, PMID 22673903, PMID 15489334, PMID 15632090